One subsystem of Path2Models BMID000000141881, a genome-scale metabolic model of Brucella abortus biovar 1 (strain 9-941): 6 reactions and 8 genes.
The model assigns no subsystems; reactions are grouped by the KEGG pathway of their KEGG reaction, so a group may be only a fragment of its pathway. Arrows are two-way because the pipeline did not curate directions.

reaction | equation | compartment | EC | gene rule | PMID
alpha-Pinene dehydrogenase | H2O + Myrtenol + an oxidized electron acceptor <=> AH2 + dioxygen + alpha-pinene | intracellular | 1.14.-.- | BruAb2_0813 | -
alpha-Pinene monooxygenase | H2O + pinocarveol <=> 2 H(+) + dioxygen + alpha-pinene + 2 e(-) | intracellular | 1.14.-.- | BruAb2_0813 | -
Aldehyde:NAD+ oxidoreductase | H2O + perillyl aldehyde + NAD(+) <=> 2 H(+) + NADH(2-) + perillate | intracellular | 1.2.1.3 | BruAb1_0205 or BruAb2_0325 or BruAb2_0555 or BruAb2_0954 | -
cis-2-Methyl-5-isopropylhexa-2,5-dienal dehydrogenase | H2O + (2Z)-5-isopropyl-2-methylhexa-2,5-dienal + NAD(+) <=> H(+) + H(+) + NADH(2-) + cis-2-Methyl-5-isopropylhexa-2,5-dienoic acid | intracellular | 1.2.1.- | BruAb1_2020 | -
trans-2-Methyl-5-isopropylhexa-2,5-dienoyl-CoA hydro-lyase | 3-Hydroxy-2,6-dimethyl-5-methylene-heptanoyl-CoA <=> trans-2-Methyl-5-isopropylhexa-2,5-dienoyl-CoA + H2O | intracellular | 4.2.1.17 | BruAb1_2157 or BruAb2_0439 | -
cis-2-Methyl-5-isopropylhexa-2,5-dienoyl-CoA hydro-lyase | 3-Hydroxy-2,6-dimethyl-5-methylene-heptanoyl-CoA <=> cis-2-Methyl-5-isopropylhexa-2,5-dienoyl-CoA + H2O | intracellular | 4.2.1.17 | BruAb1_2157 or BruAb2_0439 | -

Genes: BruAb2_0813, BruAb1_0205, BruAb2_0325, BruAb2_0555, BruAb2_0954, BruAb1_2020, BruAb1_2157, BruAb2_0439

Subsystem: Limonene and pinene degradation